# Cardiolipin Biosynthesis CL(16:1(9Z)/16:1(9Z)/16:1(9Z)/20:4(5Z,8Z,11Z,14Z)) (SMP0027529, PW028406)

Organism: Homo sapiens
Category: Metabolic

## Description
Cardiolipin (CL) is an important component of the inner mitochondrial membrane where it constitutes about 20% of the total lipid composition. It is essential for the optimal function of numerous enzymes that are involved in mitochondrial energy metabolism. (Wikipedia) Cardiolipin biosynthesis occurs mainly in the mitochondria, but there also exists an alternative synthesis route for CDP-diacylglycerol that takes place in the endoplasmic reticulum. This second route may supplement this pathway. All membrane-localized enzymes are coloured dark green in the image. First, dihydroxyacetone phosphate (or glycerone phosphate) from glycolysis is used by the cytosolic enzyme glycerol-3-phosphate dehydrogenase [NAD(+)] to synthesize sn-glycerol 3-phosphate. Second, the mitochondrial outer membrane enzyme glycerol-3-phosphate acyltransferase esterifies an acyl-group to the sn-1 position of sn-glycerol 3-phosphate to form 1-acyl-sn-glycerol 3-phosphate (lysophosphatidic acid or LPA). Third, the enzyme 1-acyl-sn-glycerol-3-phosphate acyltransferase converts LPA into phosphatidic acid (PA or 1,2-diacyl-sn-glycerol 3-phosphate) by esterifying an acyl-group to the sn-2 position of the glycerol backbone. PA is then transferred to the inner mitochondrial membrane to continue cardiolipin synthesis. Fourth, magnesium-dependent phosphatidate cytidylyltransferase catalyzes the conversion of PA into CDP-diacylglycerol. Fifth, CDP-diacylglycerol--glycerol-3-phosphate 3-phosphatidyltransferase synthesizes phosphatidylglycerophosphate (PGP). Sixth, phosphatidylglycerophosphatase and protein-tyrosine phosphatase dephosphorylates PGP to form phosphatidylglycerol (PG). Last, cardiolipin synthase catalyzes the synthesis of cardiolipin by transferring a phosphatidyl group from a second CDP-diacylglycerol to PG. It requires a divalent metal cation cofactor.

## Proteins
Phosphatidate cytidylyltransferase 2 (CDS2, O95674); Cardiolipin synthase (CRLS1, Q9UJA2); CDP-diacylglycerol--glycerol-3-phosphate 3-phosphatidyltransferase, mitochondrial (PGS1, Q32NB8); Glycerol-3-phosphate acyltransferase 1, mitochondrial (GPAM, Q9HCL2); Glycerol-3-phosphate dehydrogenase [NAD(+)], cytoplasmic (GPD1, P21695); Phosphatidylglycerophosphatase and protein-tyrosine phosphatase 1 (PTPMT1, Q8WUK0); 1-acyl-sn-glycerol-3-phosphate acyltransferase epsilon (AGPAT5, Q9NUQ2)

## Metabolites
CDP-DG(16:1(9Z)/16:1(9Z)); CDP-DG(16:1(9Z)/20:4(5Z,8Z,11Z,14Z)); CL(16:1(9Z)/16:1(9Z)/16:1(9Z)/20:4(5Z,8Z,11Z,14Z)); Coenzyme A; Cytidine monophosphate; Cytidine triphosphate; Dihydroxyacetone phosphate; Glycerol 3-phosphate; Hydrogen Ion; LPA(16:1(9Z)/0:0); NAD; NADH; PA(16:1(9Z)/16:1(9Z)); PG(16:1(9Z)/16:1(9Z)); PGP(16:1(9Z)/16:1(9Z)); Palmitoleyl-CoA; Phosphate; Pyrophosphate; Water

## Reactions and transport
1. NADH + Dihydroxyacetone phosphate + Hydrogen Ion => NAD + Glycerol 3-phosphate; catalyst: Glycerol-3-phosphate dehydrogenase [NAD(+)], cytoplasmic (GPD1)
2. Palmitoleyl-CoA + Glycerol 3-phosphate => Coenzyme A + LPA(16:1(9Z)/0:0); catalyst: Glycerol-3-phosphate acyltransferase 1, mitochondrial (GPAM)
3. LPA(16:1(9Z)/0:0) + Palmitoleyl-CoA => Coenzyme A + PA(16:1(9Z)/16:1(9Z)); catalyst: 1-acyl-sn-glycerol-3-phosphate acyltransferase epsilon (AGPAT5)
4. Cytidine triphosphate + PA(16:1(9Z)/16:1(9Z)) => CDP-DG(16:1(9Z)/16:1(9Z)) + Pyrophosphate; catalyst: Phosphatidate cytidylyltransferase 2 (CDS2); EC 2.7.7.41
5. CDP-DG(16:1(9Z)/16:1(9Z)) + Glycerol 3-phosphate => Cytidine monophosphate + PGP(16:1(9Z)/16:1(9Z)); catalyst: CDP-diacylglycerol--glycerol-3-phosphate 3-phosphatidyltransferase, mitochondrial (PGS1); EC 2.7.8.5
6. PGP(16:1(9Z)/16:1(9Z)) + Water => PG(16:1(9Z)/16:1(9Z)) + Phosphate; catalyst: Phosphatidylglycerophosphatase and protein-tyrosine phosphatase 1 (PTPMT1)
7. PG(16:1(9Z)/16:1(9Z)) + CDP-DG(16:1(9Z)/20:4(5Z,8Z,11Z,14Z)) => Cytidine monophosphate + CL(16:1(9Z)/16:1(9Z)/16:1(9Z)/20:4(5Z,8Z,11Z,14Z)); catalyst: Cardiolipin synthase (CRLS1)

## Linked pathways
Glycolysis via Dihydroxyacetone phosphate

## References
PMID 16678169, PMID 21173190, PMID 22409430, PMID 18238778, PMID 16460752, PMID 24549054, PMID 7772607, PMID 14702039, PMID 17974005